A KEGG organism pathway
Organism: Streptomyces sp. BRB040 (Prokaryotes > Bacteria > Actinomycetota > Streptomyces)
The steps and any description are KEGG's general ones. This genome's genes are matched to them by orthology.
Only part of this genome's gene assignments is listed here.

## Reaction sequence 1 (genes listed for only part of it)
Step 1: Palmitoyl-CoA => trans-Hexadec-2-enoyl-CoA. Palmitoyl-CoA + FAD <=> trans-Hexadec-2-enoyl-CoA + FADH2 (R01279, EC 1.3.8.7). Catalysed by acyl-CoA dehydrogenase: ABDE16_29170.
Step 2: trans-Hexadec-2-enoyl-CoA <=> (S)-3-Hydroxyhexadecanoyl-CoA. (S)-3-Hydroxyhexadecanoyl-CoA <=> trans-Hexadec-2-enoyl-CoA + H2O (R04738, EC 4.2.1.17). Catalysed by 3-hydroxyacyl-CoA dehydrogenase / enoyl-CoA hydratase / 3-hydroxybutyryl-CoA epimerase: ABDE16_05335.
Step 3: (S)-3-Hydroxyhexadecanoyl-CoA <=> 3-Oxopalmitoyl-CoA. (S)-3-Hydroxyhexadecanoyl-CoA + NAD+ <=> 3-Oxopalmitoyl-CoA + NADH + H+ (R04737, EC 1.1.1.35). Catalysed by 3-hydroxyacyl-CoA dehydrogenase / enoyl-CoA hydratase / 3-hydroxybutyryl-CoA epimerase: ABDE16_05335.
Step 4: 3-Oxopalmitoyl-CoA <=> Tetradecanoyl-CoA + Acetyl-CoA. Reaction R03991.
Step 5: Tetradecanoyl-CoA => trans-Tetradec-2-enoyl-CoA. Tetradecanoyl-CoA + FAD <=> trans-Tetradec-2-enoyl-CoA + FADH2 (R03990, EC 1.3.8.7). Catalysed by acyl-CoA dehydrogenase: ABDE16_29170.
Step 6: trans-Tetradec-2-enoyl-CoA <=> (S)-3-Hydroxytetradecanoyl-CoA. (S)-3-Hydroxytetradecanoyl-CoA <=> trans-Tetradec-2-enoyl-CoA + H2O (R04740, EC 4.2.1.17). Catalysed by 3-hydroxyacyl-CoA dehydrogenase / enoyl-CoA hydratase / 3-hydroxybutyryl-CoA epimerase: ABDE16_05335.
Step 7: (S)-3-Hydroxytetradecanoyl-CoA <=> 3-Oxotetradecanoyl-CoA. (S)-3-Hydroxytetradecanoyl-CoA + NAD+ <=> 3-Oxotetradecanoyl-CoA + NADH (R04739, EC 1.1.1.35). Catalysed by 3-hydroxyacyl-CoA dehydrogenase / enoyl-CoA hydratase / 3-hydroxybutyryl-CoA epimerase: ABDE16_05335.
Step 8: 3-Oxotetradecanoyl-CoA <=> Lauroyl-CoA + Acetyl-CoA. Reaction R03858.
Step 9: Lauroyl-CoA => 2-trans-Dodecenoyl-CoA. Lauroyl-CoA + FAD <=> 2-trans-Dodecenoyl-CoA + FADH2 (R03857, EC 1.3.8.7). Catalysed by acyl-CoA dehydrogenase: ABDE16_29170.
Step 10: 2-trans-Dodecenoyl-CoA <=> (S)-3-Hydroxydodecanoyl-CoA. (S)-3-Hydroxydodecanoyl-CoA <=> 2-trans-Dodecenoyl-CoA + H2O (R04170, EC 4.2.1.17). Catalysed by 3-hydroxyacyl-CoA dehydrogenase / enoyl-CoA hydratase / 3-hydroxybutyryl-CoA epimerase: ABDE16_05335.
Step 11: (S)-3-Hydroxydodecanoyl-CoA <=> 3-Oxododecanoyl-CoA. (S)-3-Hydroxydodecanoyl-CoA + NAD+ <=> 3-Oxododecanoyl-CoA + NADH + H+ (R04741, EC 1.1.1.35). Catalysed by 3-hydroxyacyl-CoA dehydrogenase / enoyl-CoA hydratase / 3-hydroxybutyryl-CoA epimerase: ABDE16_05335.
Step 12: 3-Oxododecanoyl-CoA <=> Decanoyl-CoA + Acetyl-CoA. Reaction R04742.
Step 13: Decanoyl-CoA => trans-Dec-2-enoyl-CoA. Decanoyl-CoA + FAD <=> trans-Dec-2-enoyl-CoA + FADH2 (R04754, EC 1.3.8.7). Catalysed by acyl-CoA dehydrogenase: ABDE16_29170.
Step 14: trans-Dec-2-enoyl-CoA <=> (S)-Hydroxydecanoyl-CoA. (S)-Hydroxydecanoyl-CoA <=> trans-Dec-2-enoyl-CoA + H2O (R04744, EC 4.2.1.17). Catalysed by 3-hydroxyacyl-CoA dehydrogenase / enoyl-CoA hydratase / 3-hydroxybutyryl-CoA epimerase: ABDE16_05335.
Step 15: (S)-Hydroxydecanoyl-CoA <=> 3-Oxodecanoyl-CoA. Reaction R04743.
Step 16: 3-Oxodecanoyl-CoA <=> Octanoyl-CoA + Acetyl-CoA. Reaction R03778.
Step 17: Octanoyl-CoA => trans-Oct-2-enoyl-CoA. Octanoyl-CoA + FAD <=> trans-Oct-2-enoyl-CoA + FADH2 (R03777, EC 1.3.8.7). Catalysed by acyl-CoA dehydrogenase: ABDE16_29170.
Step 18: trans-Oct-2-enoyl-CoA <=> (S)-3-Hydroxyoctanoyl-CoA. (S)-3-Hydroxyoctanoyl-CoA <=> trans-Oct-2-enoyl-CoA + H2O (R04746, EC 4.2.1.17). Catalysed by 3-hydroxyacyl-CoA dehydrogenase / enoyl-CoA hydratase / 3-hydroxybutyryl-CoA epimerase: ABDE16_05335.
Step 19: (S)-3-Hydroxyoctanoyl-CoA <=> 3-Oxooctanoyl-CoA. (S)-3-Hydroxyoctanoyl-CoA + NAD+ <=> 3-Oxooctanoyl-CoA + NADH + H+ (R04745, EC 1.1.1.35). Catalysed by 3-hydroxyacyl-CoA dehydrogenase / enoyl-CoA hydratase / 3-hydroxybutyryl-CoA epimerase: ABDE16_05335.
Step 20: 3-Oxooctanoyl-CoA <=> Hexanoyl-CoA + Acetyl-CoA. Reaction R04747.
Step 21: Hexanoyl-CoA => trans-Hex-2-enoyl-CoA. Hexanoyl-CoA + FAD <=> trans-Hex-2-enoyl-CoA + FADH2 (R04751, EC 1.3.8.7). Catalysed by acyl-CoA dehydrogenase: ABDE16_29170.
Step 22: trans-Hex-2-enoyl-CoA <=> (S)-Hydroxyhexanoyl-CoA. (S)-Hydroxyhexanoyl-CoA <=> trans-Hex-2-enoyl-CoA + H2O (R04749, EC 4.2.1.17). Catalysed by 3-hydroxyacyl-CoA dehydrogenase / enoyl-CoA hydratase / 3-hydroxybutyryl-CoA epimerase: ABDE16_05335.
Step 23: (S)-Hydroxyhexanoyl-CoA <=> 3-Oxohexanoyl-CoA. (S)-Hydroxyhexanoyl-CoA + NAD+ <=> 3-Oxohexanoyl-CoA + NADH + H+ (R04748, EC 1.1.1.35). Catalysed by 3-hydroxyacyl-CoA dehydrogenase / enoyl-CoA hydratase / 3-hydroxybutyryl-CoA epimerase: ABDE16_05335.
Step 24: 3-Oxohexanoyl-CoA <=> Butanoyl-CoA + Acetyl-CoA. Acetyl-CoA + Butanoyl-CoA <=> CoA + 3-Oxohexanoyl-CoA (R01177, EC 2.3.1.9). Catalysed by acetyl-CoA C-acetyltransferase: ABDE16_05340.
Step 25: Butanoyl-CoA => Crotonoyl-CoA. Butanoyl-CoA + FAD <=> FADH2 + Crotonoyl-CoA (R01175, EC 1.3.8.7). Catalysed by acyl-CoA dehydrogenase: ABDE16_29170.
Step 26: Crotonoyl-CoA <=> (S)-3-Hydroxybutanoyl-CoA. (S)-3-Hydroxybutanoyl-CoA <=> Crotonoyl-CoA + H2O (R03026, EC 4.2.1.17). Catalysed by 3-hydroxyacyl-CoA dehydrogenase / enoyl-CoA hydratase / 3-hydroxybutyryl-CoA epimerase: ABDE16_05335.
Step 27: (S)-3-Hydroxybutanoyl-CoA <=> Acetoacetyl-CoA. (S)-3-Hydroxybutanoyl-CoA + NAD+ <=> Acetoacetyl-CoA + NADH + H+ (R01975, EC 1.1.1.35). Catalysed by 3-hydroxyacyl-CoA dehydrogenase / enoyl-CoA hydratase / 3-hydroxybutyryl-CoA epimerase: ABDE16_05335.
Step 28: Acetoacetyl-CoA <=> Acetyl-CoA. 2 Acetyl-CoA <=> CoA + Acetoacetyl-CoA (R00238, EC 2.3.1.9). Catalysed by acetyl-CoA C-acetyltransferase: ABDE16_05340.

## Further reactions
(S)-3-Hydroxybutanoyl-CoA <=> (R)-3-Hydroxybutanoyl-CoA (R03276, EC 5.1.2.3). Catalysed by 3-hydroxyacyl-CoA dehydrogenase / enoyl-CoA hydratase / 3-hydroxybutyryl-CoA epimerase: ABDE16_05335.
Aldehyde <=> Fatty acid. Aldehyde + NAD+ + H2O <=> Fatty acid + NADH + H+ (R00631, EC 1.2.1.3). Catalysed by aldehyde dehydrogenase (NAD+): ABDE16_14395.

The pathway described above: Fatty acid degradation - Streptomyces sp. BRB040
KEGG pathway stbr00071
Class: Metabolism > Lipid metabolism

## Modules complete in this genome
beta-Oxidation (M00087)
